iPC815 (BioModels BIOMD0000001082): D-Alanine metabolism
Organism: an unnamed organism
2 reactions and 2 genes.
The model assigns no subsystems; reactions are grouped by the KEGG pathway of their KEGG reaction, so a group may be only a fragment of its pathway.

- L-Alanine <-> D-Alanine in the cytosol. Alanine racemase (EC 5.1.1.1), encoded by alr [YPO0321].
- 2 D-Alanine + ATP <-> ADP + D-Alanyl-D-alanine + H+ + Phosphate in the cytosol. D-alanine-D-alanine ligase (reversible) (EC 6.3.2.4), encoded by ddl [YPO0557].

Genes: ddl, alr